Pathway: Biosynthesis of secondary metabolites - Desulfosarcina sp. BuS5
KEGG pathway desb01110
Organism: Desulfosarcina sp. BuS5 (Prokaryotes > Bacteria > Thermodesulfobacteriota > Desulfosarcina)
Genes are placed on KEGG's reference pathway by orthology. The organism may not use every step.
Class: Pathway map

dTDP-L-Rha biosynthesis, Glc-1P => dTDP-L-Rha (module M00793, complete in this genome):
1. D-Glucose 1-phosphate <=> dTDP-glucose. dTTP + D-Glucose 1-phosphate <=> Diphosphate + dTDP-glucose (R02328, EC 2.7.7.24). Catalysed by glucose-1-phosphate thymidylyltransferase: BuS5_02088.
2. dTDP-glucose <=> dTDP-4-oxo-6-deoxy-D-glucose. dTDP-glucose <=> dTDP-4-oxo-6-deoxy-D-glucose + H2O (R06513, EC 4.2.1.46). Catalysed by dTDP-glucose 4,6-dehydratase: BuS5_02087.
3. dTDP-4-oxo-6-deoxy-D-glucose <=> dTDP-4-dehydro-beta-L-rhamnose (R06514, EC 5.1.3.13). Catalysed by dTDP-4-dehydrorhamnose 3,5-epimerase: BuS5_02089.
4. dTDP-4-dehydro-beta-L-rhamnose <=> dTDP-L-rhamnose. dTDP-L-rhamnose + NADP+ <=> dTDP-4-dehydro-beta-L-rhamnose + NADPH + H+ (R02777, EC 1.1.1.133). Catalysed by dTDP-4-dehydrorhamnose reductase: BuS5_02086.

Further reactions:
- Acetyl-CoA <=> Acetoacetyl-CoA. 2 Acetyl-CoA <=> CoA + Acetoacetyl-CoA (R00238, EC 2.3.1.9). Catalysed by acetyl-CoA C-acetyltransferase: BuS5_00207, BuS5_02418, BuS5_03118.
- (S)-2-Acetolactate <=> 3-Hydroxy-3-methyl-2-oxobutanoic acid (R05071, EC 1.1.1.86). Catalysed by ketol-acid reductoisomerase: BuS5_03246.
- 3-Hydroxy-3-methyl-2-oxobutanoic acid <=> (R)-2,3-Dihydroxy-3-methylbutanoate. (R)-2,3-Dihydroxy-3-methylbutanoate + NADP+ <=> 3-Hydroxy-3-methyl-2-oxobutanoic acid + NADPH + H+ (R04440, EC 1.1.1.86). Catalysed by ketol-acid reductoisomerase: BuS5_03246.
- (S)-2-Aceto-2-hydroxybutanoate <=> (R)-3-Hydroxy-3-methyl-2-oxopentanoate (R05069, EC 1.1.1.86). Catalysed by ketol-acid reductoisomerase: BuS5_03246.
- (R)-3-Hydroxy-3-methyl-2-oxopentanoate <=> (R)-2,3-Dihydroxy-3-methylpentanoate. (R)-2,3-Dihydroxy-3-methylpentanoate + NADP+ <=> (R)-3-Hydroxy-3-methyl-2-oxopentanoate + NADPH + H+ (R05068, EC 1.1.1.86). Catalysed by ketol-acid reductoisomerase: BuS5_03246.
- 5-Phospho-alpha-D-ribose 1-diphosphate <=> 1-(5-Phospho-D-ribosyl)-ATP. 1-(5-Phospho-D-ribosyl)-ATP + Diphosphate <=> ATP + 5-Phospho-alpha-D-ribose 1-diphosphate (R01071, EC 2.4.2.17). Catalysed by ATP phosphoribosyltransferase: BuS5_02537.
- N-(5'-Phospho-D-1'-ribulosylformimino)-5-amino-1-(5''-phospho-D-ribosyl)-4-imidazolecarboxamide <=> D-erythro-1-(Imidazol-4-yl)glycerol 3-phosphate. N-(5'-Phospho-D-1'-ribulosylformimino)-5-amino-1-(5''-phospho-D-ribosyl)-4-imidazolecarboxamide + L-Glutamine <=> D-erythro-1-(Imidazol-4-yl)glycerol 3-phosphate + 1-(5'-Phosphoribosyl)-5-amino-4-imidazolecarboxamide + L-Glutamate (R04558, EC 4.3.2.10). Catalysed by imidazole glycerol-phosphate synthase subunit HisF: BuS5_00709.
- Hydrogen peroxide <=> Oxygen. 2 Hydrogen peroxide <=> Oxygen + 2 H2O (R00009, EC 1.11.1.6). Catalysed by catalase: BuS5_02151.
- GTP <=> 2,5-Diamino-6-(5-phospho-D-ribosylamino)pyrimidin-4(3H)-one. GTP + 4 H2O <=> Formate + 2,5-Diamino-6-(5-phospho-D-ribosylamino)pyrimidin-4(3H)-one + 2 Orthophosphate (R00425, EC 3.5.4.25). Catalysed by 3,4-dihydroxy 2-butanone 4-phosphate synthase / GTP cyclohydrolase II: BuS5_00139.
- D-Ribulose 5-phosphate <=> L-3,4-Dihydroxybutan-2-one 4-phosphate. D-Ribulose 5-phosphate <=> L-3,4-Dihydroxybutan-2-one 4-phosphate + Formate (R07281, EC 4.1.99.12). Catalysed by 3,4-dihydroxy 2-butanone 4-phosphate synthase / GTP cyclohydrolase II: BuS5_00139.
- 6,7-Dimethyl-8-(D-ribityl)lumazine <=> Riboflavin. 2 6,7-Dimethyl-8-(D-ribityl)lumazine <=> Riboflavin + 5-Amino-6-(1-D-ribitylamino)uracil (R00066, EC 2.5.1.9). Catalysed by riboflavin synthase: BuS5_00138.
- Indoleglycerol phosphate <=> Indole. Indoleglycerol phosphate <=> Indole + D-Glyceraldehyde 3-phosphate (R02340, EC 4.2.1.20). Catalysed by tryptophan synthase beta chain: BuS5_01497.
- L-Methionine <=> S-Adenosyl-L-methionine. Orthophosphate + Diphosphate + S-Adenosyl-L-methionine <=> ATP + L-Methionine + H2O (R00177, EC 2.5.1.6). Catalysed by S-adenosylmethionine synthetase: BuS5_01532.
- Ammonia <=> L-Glutamine. ATP + L-Glutamate + Ammonia <=> ADP + Orthophosphate + L-Glutamine (R00253, EC 6.3.1.2). Catalysed by glutamine synthetase: BuS5_02696.
- L-Citrulline <=> N-(L-Arginino)succinate. ATP + L-Citrulline + L-Aspartate <=> AMP + Diphosphate + N-(L-Arginino)succinate (R01954, EC 6.3.4.5). Catalysed by argininosuccinate synthase: BuS5_01458.
- Indoleglycerol phosphate <=> L-Tryptophan. L-Serine + Indoleglycerol phosphate <=> L-Tryptophan + D-Glyceraldehyde 3-phosphate + H2O (R02722, EC 4.2.1.20). Catalysed by tryptophan synthase beta chain: BuS5_01497.
- (2R,3S)-3-Isopropylmalate <=> (2S)-2-Isopropyl-3-oxosuccinate. (2R,3S)-3-Isopropylmalate + NAD+ <=> (2S)-2-Isopropyl-3-oxosuccinate + NADH + H+ (R04426, EC 1.1.1.85). Catalysed by 3-isopropylmalate dehydrogenase: BuS5_02301.
- 12,18-Didecarboxysiroheme <=> Fe-coproporphyrin III (R12001). Catalysed by Fe-coproporphyrin III synthase: BuS5_00589.
- Pyruvate <=> Phosphoenolpyruvate. ATP + Pyruvate <=> ADP + Phosphoenolpyruvate (R00200, EC 2.7.1.40). Catalysed by pyruvate kinase: BuS5_01924.
- D-Glyceraldehyde 3-phosphate <=> 3-Phospho-D-glyceroyl phosphate. D-Glyceraldehyde 3-phosphate + Orthophosphate + NAD+ <=> 3-Phospho-D-glyceroyl phosphate + NADH + H+ (R01061, EC 1.2.1.12). Catalysed by glyceraldehyde 3-phosphate dehydrogenase (phosphorylating): BuS5_02649.
- D-Glyceraldehyde 3-phosphate + Sedoheptulose 7-phosphate <=> D-Erythrose 4-phosphate + D-Fructose 6-phosphate. Sedoheptulose 7-phosphate + D-Glyceraldehyde 3-phosphate <=> D-Erythrose 4-phosphate + D-Fructose 6-phosphate (R08575, EC 2.2.1.2). Catalysed by transaldolase: BuS5_01495.
- Indole <=> L-Tryptophan. L-Serine + Indole <=> L-Tryptophan + H2O (R00674, EC 4.2.1.20). Catalysed by tryptophan synthase beta chain: BuS5_01497.
- (S)-Malate <=> Fumarate. (S)-Malate <=> Fumarate + H2O (R01082, EC 4.2.1.2). Catalysed by fumarate hydratase, class I: BuS5_03340.
- alpha-D-Glucose 6-phosphate <=> beta-D-Glucose 6-phosphate (R02739, EC 5.3.1.9). Catalysed by glucose-6-phosphate isomerase: BuS5_01982.
- alpha-D-Glucose 6-phosphate <=> beta-D-Fructose 6-phosphate (R02740, EC 5.3.1.9). Catalysed by glucose-6-phosphate isomerase: BuS5_01982.
- alpha-D-Glucose 6-phosphate <=> D-Fructose 6-phosphate (R13199, EC 5.3.1.9). Catalysed by glucose-6-phosphate isomerase: BuS5_01982.
- D-Glucose 6-phosphate <=> D-Fructose 6-phosphate (R00771, EC 5.3.1.9). Catalysed by glucose-6-phosphate isomerase: BuS5_01982.
- Succinate <=> Fumarate. Quinone + Succinate <=> Hydroquinone + Fumarate (R02164, EC 1.3.5.1). Catalysed by succinate dehydrogenase flavoprotein subunit: BuS5_02229; succinate dehydrogenase iron-sulfur subunit: BuS5_02230.
- AMP <=> ADP. ATP + AMP <=> 2 ADP (R00127, EC 2.7.4.3). Catalysed by adenylate kinase: BuS5_02209.
- IMP <=> 1-(5'-Phosphoribosyl)-5-formamido-4-imidazolecarboxamide. IMP + H2O <=> 1-(5'-Phosphoribosyl)-5-formamido-4-imidazolecarboxamide (R01127, EC 3.5.4.10). Catalysed by phosphoribosylaminoimidazolecarboxamide formyltransferase / IMP cyclohydrolase: BuS5_02825.
- Sulfate <=> Adenylyl sulfate. ATP + Sulfate <=> Diphosphate + Adenylyl sulfate (R00529, EC 2.7.7.4). Catalysed by sulfate adenylyltransferase: BuS5_02438.
- L-Asparagine <=> L-Aspartate. ATP + L-Aspartate + L-Glutamine + H2O <=> AMP + Diphosphate + L-Asparagine + L-Glutamate (R00578, EC 6.3.5.4). Catalysed by asparagine synthase (glutamine-hydrolysing): BuS5_00147.
- 2-(Formamido)-N1-(5'-phosphoribosyl)acetamidine <=> Aminoimidazole ribotide. ATP + 2-(Formamido)-N1-(5'-phosphoribosyl)acetamidine <=> ADP + Orthophosphate + Aminoimidazole ribotide (R04208, EC 6.3.3.1). Catalysed by phosphoribosylformylglycinamidine cyclo-ligase: BuS5_01425.
- 1-(5'-Phosphoribosyl)-5-amino-4-imidazolecarboxamide <=> 1-(5'-Phosphoribosyl)-5-formamido-4-imidazolecarboxamide. 10-Formyltetrahydrofolate + 1-(5'-Phosphoribosyl)-5-amino-4-imidazolecarboxamide <=> Tetrahydrofolate + 1-(5'-Phosphoribosyl)-5-formamido-4-imidazolecarboxamide (R04560, EC 2.1.2.3). Catalysed by phosphoribosylaminoimidazolecarboxamide formyltransferase / IMP cyclohydrolase: BuS5_02825.

Other genes on the map:
- BuS5_01806: hypothetical protein [K28013; EC 4.3.1.12]

Modules complete in this genome:
- dTDP-L-Rha biosynthesis, Glc-1P => dTDP-L-Rha (M00793)
